AGORA2 Brachyspira pilosicoli 95 1000: CoA synthesis
Organism: Brachyspira pilosicoli 95 1000
10 reactions and 8 genes.

1. 2 dehydropantoate formaldehyde lyase 3 methyl 2 oxobutanoate forming (2DHPL)
   2-Dehydropantoate <=> 3-methyl-2-oxobutanoate + formaldehyde  (cytosol)
   Genes: purH

2. acyl-carrier protein synthase (ACPS1), EC 2.7.8.7
   apoprotein + CoA => acyl carrier protein + H+ + adenosine 3,5-bismonophosphate(4-)  (cytosol)
   Genes: ppdK or ppdK

3. 2 dehydropantoate 2 reductase (DPRr), EC 1.1.1.169
   2-Dehydropantoate + H+ + NADPH <=> NADP+ + (R)-Pantoate  (cytosol)
   Genes: ilvC or ilvC

4. Pantothenate Kinase (PNTK), EC 2.7.1.33
   ATP + (R)-Pantothenate => D-4-Phosphopantothenate + ADP + H+  (cytosol)
   Genes: 759914.5.790_9.peg

5. Phosphopantothenate-Cysteine Ligase (PPNCL3), EC 6.3.2.-, 6.3.2.5
   D-4-Phosphopantothenate + ATP + L-cysteine => N-((R)-4-Phosphopantothenoyl)-L-cysteine + AMP + H+ + Diphosphate  (cytosol)
   Genes: coaBC

6. Phosphopantothenoylcysteine Decarboxylase (PPCDC), EC 4.1.1.36
   N-((R)-4-Phosphopantothenoyl)-L-cysteine + H+ => CO2 + Pantetheine 4-phosphate  (cytosol)
   Genes: 759914.5.1679.peg

7. Phosphopantetheine Adenylyltransferase (Ec 2.7.7.3) (PTPAT)
   ATP + H+ + Pantetheine 4-phosphate => Dephospho-CoA + Diphosphate  (cytosol)
   Genes: 759914.5.1693_15.peg

8. Dephospho Coenzyme A Kinase (DPCOAK), EC 2.7.1.24
   ATP + Dephospho-CoA => ADP + CoA + H+  (cytosol)
   Genes: 759914.5.539_12.peg

9. ATP:Pantothenate 4-Phosphotransferase (r0578), EC 2.7.1.33
   ATP + pantetheine <=> ADP + H+ + Pantetheine 4-phosphate  (cytosol)
   Genes: 759914.5.790_9.peg

10. (R)-4-Phosphopantothenate:L-Cysteine Ligase Ec:6.3.2.5 (r0671)
   D-4-Phosphopantothenate + CTP + L-cysteine => N-((R)-4-Phosphopantothenoyl)-L-cysteine + CMP + H+ + Diphosphate  (cytosol)
   Genes: 759914.5.1679.peg

Genes: purH, ppdK, 759914.5.539_12.peg, ilvC, 759914.5.790_9.peg, 759914.5.1679.peg, coaBC, 759914.5.1693_15.peg